One subsystem of EMBL GEMs Capnocytophaga granulosa ATCC 51502, a genome-scale metabolic model of Capnocytophaga granulosa ATCC 51502: 12 reactions and 15 genes.
The model file names no subsystems; reactions are grouped by the subsystem or pathway that their identifiers have in BiGG, VMH, KEGG or MetaCyc, so a group may be only a fragment of its pathway.

1. Alanyl aminopeptidase (cys-gly), EC 3.4.13.18
   Cys-Gly + H2O -> L-Cysteine + Glycine  (cytosol)
   Genes: DY242_RS01395 [WP_016420256_1] or DY242_RS00775 [WP_016420369_1] or DY242_RS04935 [WP_016420485_1] or DY242_RS06765 [WP_016420801_1]

2. Cysteine synthase  Thiosulfate, EC 2.5.1.47, 2.5.1.49, 4.2.99.8
   O-Acetyl-L-serine + Reduced thioredoxin + Thiosulfate <-> Acetate + L-Cysteine + H+ + Sulfite + Oxidized thioredoxin  (cytosol)
   Genes: cysK [WP_009642034_1]

3. Cysteine Desulfhydrase, EC 4.4.1.8
   L-Cysteine + H2O -> Hydrogen sulfide + Ammonium + Pyruvate  (cytosol)
   Genes: DY242_RS07805 [WP_016419883_1] or DY242_RS04215 [WP_016420631_1]

4. Cysteine synthase, EC 2.5.1.65
   O-Acetyl-L-serine + Hydrogen sulfide -> Acetate + L-Cysteine + H+  (cytosol)
   Genes: cysK [WP_009642034_1] or DY242_RS05260 [WP_016420436_1]

5. Cysteine desulfurase
   L-Cysteine -> L-Alanine + Sulfur  (cytosol)
   Genes: DY242_RS06765 [WP_016420801_1]

6. Cysteine synthase, EC 2.5.1.47, 2.5.1.65
   O-Acetyl-L-serine + Hydrogen sulfide -> Acetate + L-Cysteine  (cytosol)
   Genes: cysK [WP_009642034_1]

7. Sulfate adenyltransferase, EC 2.7.7.4
   ATP + GTP + H2O + Sulfate -> Adenosine 5'-phosphosulfate + GDP + Phosphate + Diphosphate  (cytosol)
   Genes: tuf [WP_002666853_1] or (cysD [WP_016419983_1] and DY242_RS04670 [WP_016420537_1])

8. Adenylyl-sulfate kinase, EC 2.7.1.25
   Adenosine 5'-phosphosulfate + ATP -> ADP + H+ + 3'-Phosphoadenylyl sulfate  (cytosol)
   Genes: DY242_RS04080 [WP_016420862_1] or (cysD [WP_016419983_1] and DY242_RS04670 [WP_016420537_1])

9. Phosphoadenylyl-sulfate reductase (thioredoxin), EC 1.8.4.8
   3'-Phosphoadenylyl sulfate + Reduced thioredoxin -> 2 H+ + Adenosine 3',5'-bisphosphate + Sulfite + Oxidized thioredoxin  (cytosol)
   Genes: trxA [WP_016420620_1]

10. 3',5'-bisphosphate nucleotidase, EC 3.1.3.7
   H2O + Adenosine 3',5'-bisphosphate -> AMP + Phosphate  (cytosol)
   Genes: surE [WP_009640740_1]

11. Serine O-acetyltransferase, EC 2.3.1.30
   Acetyl-CoA + L-Serine <-> O-Acetyl-L-serine + CoA  (cytosol)
   Genes: epsC [WP_016420461_1]

12. O-acetyl-L-serine sulfhydrylase, EC 2.5.1.47
   O-Acetyl-L-serine + Thiosulfate -> Acetate + S-Sulfo-L-cysteine  (cytosol)
   Genes: cysK [WP_009642034_1]

Subsystem: Cysteine Metabolism